Pathway: Glycolysis / Gluconeogenesis - Cellulomonas sp. C5510
KEGG pathway celc00010
Organism: Cellulomonas sp. C5510 (Prokaryotes > Bacteria > Actinomycetota > Cellulomonas)
Projected from a reference pathway through KEGG orthologs, so not all of it need apply to this organism.
Class: Metabolism > Carbohydrate metabolism

[Glycolysis (Embden-Meyerhof pathway), glucose => pyruvate (module M00001, complete in this genome)]
Step 1: alpha-D-Glucose => alpha-D-Glucose 6-phosphate. ATP + alpha-D-Glucose <=> ADP + alpha-D-Glucose 6-phosphate (R01786, EC 2.7.1.2). Catalysed by glucokinase: K5O09_08545. Alternatively: Polyphosphate + alpha-D-Glucose <=> Polyphosphate + alpha-D-Glucose 6-phosphate (R02189, EC 2.7.1.63). Catalysed by polyphosphate glucokinase: K5O09_07550, K5O09_14770.
Step 2: alpha-D-Glucose 6-phosphate <=> D-Fructose 6-phosphate (R13199, EC 5.3.1.9). Catalysed by glucose-6-phosphate isomerase: pgi (K5O09_06070).
Step 3: D-Fructose 6-phosphate => D-Fructose 1,6-bisphosphate. ATP + D-Fructose 6-phosphate <=> ADP + D-Fructose 1,6-bisphosphate (R00756, EC 2.7.1.11). Catalysed by ATP-dependent phosphofructokinase / diphosphate-dependent phosphofructokinase: K5O09_10515.
Step 4: D-Fructose 1,6-bisphosphate <=> Glycerone phosphate + D-Glyceraldehyde 3-phosphate (R01068, EC 4.1.2.13). Catalysed by fructose-bisphosphate aldolase, class II: fbaA (K5O09_16130), K5O09_18120.
Step 5: Glycerone phosphate <=> D-Glyceraldehyde 3-phosphate. D-Glyceraldehyde 3-phosphate <=> Glycerone phosphate (R01015, EC 5.3.1.1). Catalysed by triosephosphate isomerase (TIM): K5O09_04545, tpiA (K5O09_09295).
Step 6: D-Glyceraldehyde 3-phosphate <=> 3-Phospho-D-glyceroyl phosphate. D-Glyceraldehyde 3-phosphate + Orthophosphate + NAD+ <=> 3-Phospho-D-glyceroyl phosphate + NADH + H+ (R01061, EC 1.2.1.12). Catalysed by glyceraldehyde 3-phosphate dehydrogenase (phosphorylating): gap (K5O09_09285), gap (K5O09_16740).
Step 7: 3-Phospho-D-glyceroyl phosphate <=> 3-Phospho-D-glycerate. ATP + 3-Phospho-D-glycerate <=> ADP + 3-Phospho-D-glyceroyl phosphate (R01512, EC 2.7.2.3). Catalysed by phosphoglycerate kinase: K5O09_09290.
Step 8: 3-Phospho-D-glycerate <=> 2-Phospho-D-glycerate. 2-Phospho-D-glycerate <=> 3-Phospho-D-glycerate (R01518, EC 5.4.2.11). Catalysed by 2,3-bisphosphoglycerate-dependent phosphoglycerate mutase: K5O09_02385.
Step 9: 2-Phospho-D-glycerate <=> Phosphoenolpyruvate. 2-Phospho-D-glycerate <=> Phosphoenolpyruvate + H2O (R00658, EC 4.2.1.11). Catalysed by enolase 1/2/3: eno (K5O09_03975).
Step 10: Phosphoenolpyruvate => Pyruvate. ATP + Pyruvate <=> ADP + Phosphoenolpyruvate (R00200, EC 2.7.1.40). Catalysed by pyruvate kinase: pyk (K5O09_10430).

[Pyruvate oxidation, pyruvate => acetyl-CoA (module M00307, complete in this genome)]
Step 1: Pyruvate + Thiamin diphosphate => 2-(alpha-Hydroxyethyl)thiamine diphosphate. Pyruvate + Thiamin diphosphate <=> 2-(alpha-Hydroxyethyl)thiamine diphosphate + CO2 (R00014, EC 1.2.4.1). Catalysed by pyruvate dehydrogenase E1 component: aceE (K5O09_06915).
Step 2: 2-(alpha-Hydroxyethyl)thiamine diphosphate + Enzyme N6-(lipoyl)lysine <=> [Dihydrolipoyllysine-residue acetyltransferase] S-acetyldihydrolipoyllysine + Thiamin diphosphate (R03270, EC 1.2.4.1). Catalysed by pyruvate dehydrogenase E1 component: aceE.
Step 3: [Dihydrolipoyllysine-residue acetyltransferase] S-acetyldihydrolipoyllysine <=> Acetyl-CoA + Enzyme N6-(dihydrolipoyl)lysine. Acetyl-CoA + Enzyme N6-(dihydrolipoyl)lysine <=> CoA + [Dihydrolipoyllysine-residue acetyltransferase] S-acetyldihydrolipoyllysine (R02569, EC 2.3.1.12). Catalysed by pyruvate dehydrogenase E2 component (dihydrolipoyllysine-residue acetyltransferase): sucB (K5O09_08385).
  Alternative to steps 1-3: Pyruvate => Acetyl-CoA. Pyruvate + CoA + NAD+ <=> Acetyl-CoA + CO2 + NADH + H+ (R00209, EC 1.2.1.104). Catalysed by pyruvate dehydrogenase E1 component: aceE; dihydrolipoyl dehydrogenase: lpdA (K5O09_08390); pyruvate dehydrogenase E2 component (dihydrolipoyllysine-residue acetyltransferase): sucB.
Step 4: Enzyme N6-(dihydrolipoyl)lysine <=> Enzyme N6-(lipoyl)lysine. Enzyme N6-(dihydrolipoyl)lysine + NAD+ <=> Enzyme N6-(lipoyl)lysine + NADH + H+ (R07618, EC 1.8.1.4). Catalysed by dihydrolipoyl dehydrogenase: lpdA.

[Further reactions]
  beta-D-Glucose => beta-D-Glucose 6-phosphate. ATP + beta-D-Glucose <=> ADP + beta-D-Glucose 6-phosphate (R01600, EC 2.7.1.2). Catalysed by glucokinase: K5O09_08545.
  beta-D-Glucose => beta-D-Glucose 6-phosphate. Polyphosphate + beta-D-Glucose <=> Polyphosphate + beta-D-Glucose 6-phosphate (R02187, EC 2.7.1.63). Catalysed by polyphosphate glucokinase: K5O09_07550, K5O09_14770.
  alpha-D-Glucose 6-phosphate <=> beta-D-Glucose 6-phosphate (R02739, EC 5.3.1.9). Catalysed by glucose-6-phosphate isomerase: pgi.
  alpha-D-Glucose 6-phosphate <=> beta-D-Fructose 6-phosphate (R02740, EC 5.3.1.9). Catalysed by glucose-6-phosphate isomerase: pgi.
  D-Fructose 6-phosphate <=> D-Fructose 1,6-bisphosphate. Diphosphate + D-Fructose 6-phosphate <=> Orthophosphate + D-Fructose 1,6-bisphosphate (R00764, EC 2.7.1.90). Catalysed by diphosphate-dependent phosphofructokinase: K5O09_08560; ATP-dependent phosphofructokinase / diphosphate-dependent phosphofructokinase: K5O09_10515.
  Pyruvate <=> Phosphoenolpyruvate. ATP + Pyruvate + Orthophosphate <=> AMP + Phosphoenolpyruvate + Diphosphate (R00206, EC 2.7.9.1). Catalysed by pyruvate, orthophosphate dikinase: ppdK (K5O09_12315).
  Acetate => Acetyl-CoA. ATP + Acetate + CoA <=> AMP + Diphosphate + Acetyl-CoA (R00235, EC 6.2.1.1). Catalysed by acetyl-CoA synthetase: acs (K5O09_01375), acs (K5O09_06475).
  Acetaldehyde <=> Acetate. Acetaldehyde + NADP+ + H2O <=> Acetate + NADPH + H+ (R00711, EC 1.2.1.-). Catalysed by aldehyde dehydrogenase: K5O09_06275.
  (S)-Lactate <=> Pyruvate. (S)-Lactate + NAD+ <=> Pyruvate + NADH + H+ (R00703, EC 1.1.1.27). Catalysed by L-lactate dehydrogenase: K5O09_11510.
  Ethanol <=> Acetaldehyde. Ethanol + NAD+ <=> Acetaldehyde + NADH + H+ (R00754, EC 1.1.1.1). Catalysed by acetaldehyde dehydrogenase / alcohol dehydrogenase: adhE (K5O09_04650); alcohol dehydrogenase, propanol-preferring: K5O09_07735, adhP (K5O09_13615), K5O09_13790.
  D-Glucose 1-phosphate <=> alpha-D-Glucose 6-phosphate (R00959, EC 5.4.2.2). Catalysed by phosphoglucomutase: pgm (K5O09_00930).
  D-Glucose => alpha-D-Glucose 6-phosphate. Protein N(pi)-phospho-L-histidine + D-Glucose <=> Protein histidine + alpha-D-Glucose 6-phosphate (R02738, EC 2.7.1.199). Catalysed by sugar PTS system EIIA component: K5O09_05435.
  Salicin => Salicin 6-phosphate. Protein N(pi)-phospho-L-histidine + Salicin <=> Protein histidine + Salicin 6-phosphate (R04394, EC 2.7.1.-). Catalysed by sugar PTS system EIIA component: K5O09_05435.
  Salicin 6-phosphate => beta-D-Glucose 6-phosphate. Salicin 6-phosphate + H2O <=> Salicyl alcohol + beta-D-Glucose 6-phosphate (R05134, EC 3.2.1.86). Catalysed by 6-phospho-beta-glucosidase: K5O09_16160; 6-phospho-beta-glucosidase: K5O09_03760.
  Arbutin => Arbutin 6-phosphate. Protein N(pi)-phospho-L-histidine + Arbutin <=> Protein histidine + Arbutin 6-phosphate (R05132, EC 2.7.1.-). Catalysed by sugar PTS system EIIA component: K5O09_05435.
  Arbutin 6-phosphate => beta-D-Glucose 6-phosphate. Arbutin 6-phosphate + H2O <=> Hydroquinone + beta-D-Glucose 6-phosphate (R05133, EC 3.2.1.86). Catalysed by 6-phospho-beta-glucosidase: K5O09_16160; 6-phospho-beta-glucosidase: K5O09_03760.

[Modules complete in this genome]
  Glycolysis, core module involving three-carbon compounds (M00002)
  Glycolysis (Embden-Meyerhof pathway), glucose => pyruvate (M00001)
  Pyruvate oxidation, pyruvate => acetyl-CoA (M00307)
